KBase model GCF_000023205.1: Starch and sucrose metabolism
Organism: Micrococcus luteus NCTC 2665
5 reactions and 4 genes.
The model file names no subsystems; reactions are grouped by the subsystem or pathway that their identifiers have in BiGG, VMH, KEGG or MetaCyc, so a group may be only a fragment of its pathway.

1. maltose glucohydrolase (rxn00022_c0), EC 3.2.1.20
   H2O + Maltose → 2 D-Glucose  (cytosol)
   Genes: MLUT_RS12525
   KEGG R06084

2. Amylomaltase (maltotetraose) (rxn08127_c0), EC 2.4.1.25, 2.4.1.8, 3.2.1.20
   Maltose + Maltotetraose ⇌ D-Glucose + Maltopentaose  (cytosol)
   Genes: MLUT_RS17390

3. Amylomaltase (maltopentaose) (rxn08128_c0), EC 2.4.1.25, 2.4.1.8, 3.2.1.20
   Maltose + Maltopentaose ⇌ D-Glucose + Maltohexaose  (cytosol)
   Genes: MLUT_RS17390

4. Amylomaltase (maltotriose) (rxn08126_c0), EC 2.4.1.25, 2.4.1.8, 3.2.1.20
   Maltose + Amylotriose ⇌ D-Glucose + Maltotetraose  (cytosol)
   Genes: MLUT_RS17390

5. ATP:alpha-D-glucose-1-phosphate adenylyltransferase (rxn00695_c0), EC 2.7.7.27
   ATP + Glucose-1-phosphate ⇌ PPi + ADPglucose  (cytosol)
   Genes: MLUT_RS13180 and MLUT_RS17355
   KEGG R00948